Pathway: Oxidative phosphorylation - Halomonas sp. TD01
KEGG pathway hbp00190
Organism: Halomonas sp. TD01 (Prokaryotes > Bacteria > other Gammaproteobacteria > Halomonas)
The steps and any description are KEGG's general ones. This genome's genes are matched to them by orthology.
Class: Metabolism > Energy metabolism

[Reactions]
* Succinate + Quinone => Fumarate + Hydroquinone. Quinone + Succinate <=> Hydroquinone + Fumarate (R02164, EC 1.3.5.1). Catalysed by succinate dehydrogenase flavoprotein subunit: HPTD01_91; succinate dehydrogenase iron-sulfur subunit: HPTD01_90; succinate dehydrogenase cytochrome b subunit: HPTD01_93; succinate dehydrogenase membrane anchor subunit: HPTD01_92; succinate dehydrogenase flavoprotein subunit: HPTD01_2878; succinate dehydrogenase iron-sulfur subunit: HPTD01_2879; succinate dehydrogenase subunit C: HPTD01_2880; succinate dehydrogenase subunit D: HPTD01_2881.

[Other genes on the map]
* HPTD01_3768: NADH dehydrogenase (EC [K03885; EC 1.6.5.9]
* HPTD01_2648: Ubiquinol-cytochrome C reductase iron-sulfur subunit (EC [K00411; EC 7.1.1.8]
* HPTD01_2649: Ubiquinol-cytochrome C reductase, cytochrome B subunit (EC [K00412]
* HPTD01_2650: Ubiquinol-cytochrome C reductase, cytochrome C1 subunit [K00413]
* HPTD01_218: Heme O synthase, protoheme IX farnesyltransferase, COX10-CtaB [K02257; EC 2.5.1.141]
* HPTD01_3263: Heme O synthase, protoheme IX farnesyltransferase, COX10-CtaB [K02257; EC 2.5.1.141]
* HPTD01_219: Cytochrome O ubiquinol oxidase subunit IV (EC [K02300]
* HPTD01_3267: Cytochrome c oxidase polypeptide III (EC [K02276; EC 7.1.1.9]
* HPTD01_3269: Cytochrome c oxidase polypeptide I (EC [K02274; EC 7.1.1.9]
* HPTD01_3628: Cytochrome c oxidase polypeptide I (EC [K15408; EC 7.1.1.9]
* HPTD01_3270: Cytochrome c oxidase polypeptide II (EC [K02275; EC 7.1.1.9]
* HPTD01_3629: Cytochrome c oxidase polypeptide II (EC [K02275; EC 7.1.1.9]
* HPTD01_3268: Cytochrome oxidase biogenesis protein Cox11-CtaG, copper delivery to Cox1 [K02258]
* HPTD01_3264: Heme A synthase, cytochrome oxidase biogenesis protein Cox15-CtaA [K02259; EC 1.17.99.9]
* HPTD01_1938: Cytochrome c oxidase (cbb3-type) subunit CcoN (EC [K00404; EC 7.1.1.9]
* HPTD01_1937: Cytochrome c oxidase (cbb3-type) subunit CcoO (EC [K00405]
* HPTD01_1936: Cytochrome c oxidase (cbb3-type) subunit CcoQ (EC [K00407]
* HPTD01_1935: Cytochrome c oxidase (cbb3-type) subunit CcoP (EC [K00406]
* HPTD01_220: Cytochrome O ubiquinol oxidase subunit III (EC [K02299]
* HPTD01_221: Cytochrome O ubiquinol oxidase subunit I (EC [K02298; EC 7.1.1.3]
* HPTD01_222: Cytochrome O ubiquinol oxidase subunit II (EC [K02297; EC 7.1.1.3]
* HPTD01_3162: Cytochrome d ubiquinol oxidase subunit I (EC [K00425; EC 7.1.1.7]
* HPTD01_3284: Cytochrome d ubiquinol oxidase subunit I (EC [K00425; EC 7.1.1.7]
* HPTD01_3163: Cytochrome d ubiquinol oxidase subunit II (EC [K00426; EC 7.1.1.7]
* HPTD01_1187: ATP synthase alpha chain (EC [K02111; EC 7.1.2.2, 7.2.2.1]
* HPTD01_1189: ATP synthase beta chain (EC [K02112; EC 7.1.2.2, 7.2.2.1]
* HPTD01_1188: ATP synthase gamma chain (EC [K02115]
* HPTD01_1186: ATP synthase delta chain (EC [K02113]
* HPTD01_1190: ATP synthase epsilon chain (EC [K02114]
* HPTD01_1183: ATP synthase F0 sector subunit a (EC [K02108]
* HPTD01_1185: ATP synthase F0 sector subunit b (EC [K02109]
* HPTD01_1184: ATP synthase F0 sector subunit c (EC [K02110]
* HPTD01_2936: Inorganic pyrophosphatase (EC [K01507; EC 3.6.1.1]
* HPTD01_1848: Polyphosphate kinase (EC [K00937; EC 2.7.4.1]

[Modules complete in this genome]
* Fumarate reductase, prokaryotes (M00150)
* Cytochrome c oxidase, cbb3-type (M00156)
* Succinate dehydrogenase, prokaryotes (M00149)
* Cytochrome bc1 complex respiratory unit (M00151)
* Cytochrome c oxidase, prokaryotes (M00155)
* Cytochrome o ubiquinol oxidase (M00417)
* F-type ATPase, prokaryotes and chloroplasts (M00157)
